One subsystem of Rhodopseudomonas palustris CGA009 (jmcamza/biotech-strains-gems), a genome-scale metabolic model of Rhodopseudomonas palustris CGA009: 6 reactions and 9 genes.
The model file names no subsystems; reactions are grouped by the subsystem or pathway that their identifiers have in BiGG, VMH, KEGG or MetaCyc, so a group may be only a fragment of its pathway.

reaction | equation | compartment | EC | gene rule | PMID
Alanine racemase | L-Alanine ⇌ D-Alanine | cytosol | 5.1.1.1 | alr | -
L-alanine transaminase | 2-Oxoglutarate + L-Alanine ⇌ L-Glutamate + Pyruvate | cytosol | 2.6.1.2 | WP_011156957.1 or I8G32_RS12845 | -
Aspartate transaminase | 2-Oxoglutarate + L-Aspartate ⇌ L-Glutamate + Oxaloacetate | cytosol | 2.6.1.1 | I8G32_RS10300 or I8G32_RS12560 or pdxR or I8G32_RS22330 | -
E L-alanine-alpha-keto acid aminotransferase | L-Alanine + Oxaloacetate ⇌ L-Aspartate + Pyruvate | cytosol | 2.6.1.12 | I8G32_RS04035 | -
L-aspartate oxidase | L-Aspartate + H2O + O2 → Hydrogen peroxide + Ammonium + Oxaloacetate | cytosol | 1.4.3.2 | I8G32_RS05380 | -
Asparagine synthetase | L-Aspartate + ATP + Ammonium → AMP + L-Asparagine + H+ + Diphosphate | cytosol | 6.3.1.1 | - | -

Subsystem: Alanine and Aspartate Metabolism